Vitamin B6 metabolism - Yersinia pestis 91001 (biovar Microtus)
KEGG pathway ypm00750
Organism: Yersinia pestis 91001 (biovar Microtus) (Prokaryotes > Bacteria > Enterobacteria > Yersinia)
Derived from the reference map by orthology, which does not show that the pathway is active here.
Class: Metabolism > Metabolism of cofactors and vitamins

Pyridoxal phosphate biosynthesis, erythrose-4P => pyridoxal-P (module M00124, complete in this genome)
1) D-Erythrose 4-phosphate <=> 4-Phospho-D-erythronate. D-Erythrose 4-phosphate + NAD+ + H2O <=> 4-Phospho-D-erythronate + NADH + H+ (R01825, EC 1.2.1.72). Catalysed by D-erythrose 4-phosphate dehydrogenase: epd (YP_3518).
2) 4-Phospho-D-erythronate <=> 2-Oxo-3-hydroxy-4-phosphobutanoate. 4-Phospho-D-erythronate + NAD+ <=> 2-Oxo-3-hydroxy-4-phosphobutanoate + NADH + H+ (R04210, EC 1.1.1.290). Catalysed by erythronate-4-phosphate dehydrogenase: pdxB (YP_2400).
3) 2-Oxo-3-hydroxy-4-phosphobutanoate <=> O-Phospho-4-hydroxy-L-threonine. O-Phospho-4-hydroxy-L-threonine + 2-Oxoglutarate <=> 2-Oxo-3-hydroxy-4-phosphobutanoate + L-Glutamate (R05085, EC 2.6.1.52). Catalysed by phosphoserine aminotransferase: serC (YP_1204).
4) O-Phospho-4-hydroxy-L-threonine => 2-Amino-3-oxo-4-phosphonooxybutyrate. O-Phospho-4-hydroxy-L-threonine + NAD+ <=> 2-Amino-3-oxo-4-phosphonooxybutyrate + NADH + H+ (R05681, EC 1.1.1.262). Catalysed by 4-hydroxythreonine-4-phosphate dehydrogenase: pdxA (YP_3686).
5) 2-Amino-3-oxo-4-phosphonooxybutyrate => 3-Amino-2-oxopropyl phosphate. 2-Amino-3-oxo-4-phosphonooxybutyrate <=> 3-Amino-2-oxopropyl phosphate + CO2 (R07406, EC 1.1.1.262). Catalysed by 4-hydroxythreonine-4-phosphate dehydrogenase: pdxA.
6) 3-Amino-2-oxopropyl phosphate => Pyridoxine phosphate. 3-Amino-2-oxopropyl phosphate + 1-Deoxy-D-xylulose 5-phosphate <=> Pyridoxine phosphate + Orthophosphate + 2 H2O (R05838, EC 2.6.99.2). Catalysed by pyridoxine 5-phosphate synthase: pdxJ (YP_2525).
7) Pyridoxine phosphate => Pyridoxal phosphate. Pyridoxine phosphate + Oxygen <=> Hydrogen peroxide + Pyridoxal phosphate (R00278, EC 1.4.3.5). Catalysed by pyridoxamine 5'-phosphate oxidase: pdxH (YP_2156).

Further reactions
  O-Phospho-4-hydroxy-L-threonine => 4-Hydroxy-L-threonine. O-Phospho-4-hydroxy-L-threonine + H2O <=> 4-Hydroxy-L-threonine + Orthophosphate (R05086, EC 4.2.3.1). Catalysed by threonine synthase: thrC (YP_3721).
  Pyridoxal => Pyridoxal phosphate. ATP + Pyridoxal <=> ADP + Pyridoxal phosphate (R00174, EC 2.7.1.35). Catalysed by pyridoxine kinase: pdxY (YP_2154).
  Pyridoxine <=> Pyridoxal. Pyridoxine + Oxygen <=> Pyridoxal + Hydrogen peroxide (R01711, EC 1.4.3.5). Catalysed by pyridoxamine 5'-phosphate oxidase: pdxH.
  Pyridoxine => Pyridoxine phosphate. ATP + Pyridoxine <=> ADP + Pyridoxine phosphate (R01909, EC 2.7.1.35). Catalysed by pyridoxine kinase: pdxY.
  Pyridoxamine phosphate => Pyridoxal phosphate. Pyridoxamine phosphate + H2O + Oxygen <=> Pyridoxal phosphate + Ammonia + Hydrogen peroxide (R00277, EC 1.4.3.5). Catalysed by pyridoxamine 5'-phosphate oxidase: pdxH.
  Pyridoxamine <=> Pyridoxal. Pyridoxamine + H2O + Oxygen <=> Pyridoxal + Ammonia + Hydrogen peroxide (R01710, EC 1.4.3.5). Catalysed by pyridoxamine 5'-phosphate oxidase: pdxH.
  Pyridoxamine => Pyridoxamine phosphate. ATP + Pyridoxamine <=> ADP + Pyridoxamine phosphate (R02493, EC 2.7.1.35). Catalysed by pyridoxine kinase: pdxY.

Modules complete in this genome
  Pyridoxal phosphate biosynthesis, erythrose-4P => pyridoxal-P (M00124)
